Fatty acid biosynthesis in Prochlorococcus marinus (strain MIT 9313)
Subsystem of Path2Models BMID000000140492, a genome-scale metabolic model of Prochlorococcus marinus (strain MIT 9313). It holds 44 reactions and 13 genes.
The model assigns no subsystems; reactions are grouped by the KEGG pathway of their KEGG reaction, so a group may be only a fragment of its pathway. Arrows are two-way because the pipeline did not curate directions.

reaction | equation | compartment | EC | gene rule | PMID
MNXR1839_i: R07765 | H(+) + NADH(2-) + (2E)-Octadecenoyl-[acp] <-> Octadecanoyl-[acyl-carrier protein] + NAD(+) | intracellular | 1.3.1.93 | PMT1881 | -
MNXR59480_i: Acyl-[acyl-carrier-protein],hydrogen-donor:oxygen oxidoreductase | Oleoyl-[acyl-carrier protein] + 2 H2O + an oxidized electron acceptor <-> Octadecanoyl-[acyl-carrier protein] + AH2 + dioxygen | intracellular | 1.14.19.2 | PMT2172 or PMT2174 | -
MNXR1835_i: Hexadecanoyl-[acyl-carrier protein]:malonyl-CoA C-acyltransferase(decarboxylating, oxoacyl- and enoyl-reducing) | H(+) + NADH(2-) + trans-Hexadec-2-enoyl-[acp] <-> NAD(+) + palmitoyl-[acyl-carrier protein] | intracellular | 1.3.1.9, 2.3.1.86 | PMT1881 | -
MNXR36453_i: R07762 | CO(2) + 3-Oxostearoyl-[acp] + holo-[acyl-carrier protein] <-> carboxyacetyl-[acyl-carrier protein] + palmitoyl-[acyl-carrier protein] | intracellular | 2.3.1.179, 2.3.1.199, 2.3.1.41 | PMT1956 | -
MNXR1836_i: Hexadecanoyl-[acyl-carrier protein:malonyl-CoA C-acyltransferase(decarboxylating, oxoacyl- and enoyl-reducing and thioester-hydrolysing) | H(+) + trans-Hexadec-2-enoyl-[acp] + NADPH <-> NADP(+) + palmitoyl-[acyl-carrier protein] | intracellular | 1.3.1.10, 2.3.1.85 | PMT1881 | -
MNXR192_i: R07763 | H(+) + 3-Oxostearoyl-[acp] + NADPH <-> 3-Hydroxyoctadecanoyl-[acp] + NADP(+) | intracellular | 1.1.1.100 | PMT1333 | -
MNXR148_i: R07764 | H2O + (2E)-Octadecenoyl-[acp] <-> 3-Hydroxyoctadecanoyl-[acp] | intracellular | 4.2.1.134 | PMT1411 | -
MNXR190_i: (3R)-3-Hydroxypalmitoyl-[acyl-carrier-protein]:NADP+ oxidoreductase | H(+) + 3-oxopalmitoyl-[acyl-carrier protein] + NADPH <-> (3R)-3-Hydroxypalmitoyl-[acyl-carrier protein] + NADP(+) | intracellular | 1.1.1.100, 2.3.1.85, 2.3.1.86 | PMT1333 | -
MNXR146_i: (3R)-3-Hydroxypalmitoyl-[acyl-carrier-protein] hydro-lyase | H2O + trans-Hexadec-2-enoyl-[acp] <-> (3R)-3-Hydroxypalmitoyl-[acyl-carrier protein] | intracellular | 2.3.1.85, 2.3.1.86, 4.2.1.59, 4.2.1.61 | PMT1411 | -
MNXR188_i: (3R)-3-Hydroxytetradecanoyl-[acyl-carrier-protein]:NADP+ oxidoreductase | H(+) + 3-Oxotetradecanoyl-[acp] + NADPH <-> (3R)-3-Hydroxytetradecanoyl-[acyl-carrier protein] + NADP(+) | intracellular | 1.1.1.100, 2.3.1.85, 2.3.1.86 | PMT1333 | -
MNXR144_i: (3R)-3-Hydroxypalmitoyl-[acyl-carrier-protein] hydro-lyase | H2O + trans-Tetradec-2-enoyl-[acp] <-> (3R)-3-Hydroxytetradecanoyl-[acyl-carrier protein] | intracellular | 2.3.1.85, 2.3.1.86, 4.2.1.59, 4.2.1.61 | PMT1411 | -
MNXR186_i: (3R)-3-Hydroxydodecanoyl-[acyl-carrier-protein]:NADP+ oxidoreductase | H(+) + 3-Oxododecanoyl-[acp] + NADPH <-> (R)-3-Hydroxydodecanoyl-[acp] + NADP(+) | intracellular | 1.1.1.100, 2.3.1.85, 2.3.1.86 | PMT1333 | -
MNXR142_i: (3R)-3-Hydroxybutanoyl-[acyl-carrier-protein] hydro-lyase | H2O + trans-Dodec-2-enoyl-[acp] <-> (R)-3-Hydroxydodecanoyl-[acp] | intracellular | 2.3.1.85, 2.3.1.86, 4.2.1.58, 4.2.1.59, 4.2.1.60, 4.2.1.61 | PMT1411 | -
MNXR185_i: (3R)-3-Hydroxydecanoyl-[acyl-carrier-protein]:NADP+ oxidoreductase | H(+) + 3-Oxodecanoyl-[acp] + NADPH <-> (3R)-3-Hydroxydecanoyl-[acyl-carrier protein] + NADP(+) | intracellular | 1.1.1.100, 2.3.1.85, 2.3.1.86 | PMT1333 | -
MNXR141_i: (3R)-3-Hydroxybutanoyl-[acyl-carrier-protein] hydro-lyase | H2O + trans-Dec-2-enoyl-[acp] <-> (3R)-3-Hydroxydecanoyl-[acyl-carrier protein] | intracellular | 2.3.1.85, 2.3.1.86, 4.2.1.58, 4.2.1.59, 4.2.1.60, 4.2.1.61 | PMT1411 | -
MNXR196_i: (3R)-3-Hydroxyoctanoyl-[acyl-carrier-protein]:NADP+ oxidoreductase | H(+) + 3-Oxooctanoyl-[acp] + NADPH <-> (3R)-3-Hydroxyoctanoyl-[acyl-carrier protein] + NADP(+) | intracellular | 1.1.1.100, 2.3.1.85, 2.3.1.86 | PMT1333 | -
MNXR152_i: (3R)-3-Hydroxybutanoyl-[acyl-carrier-protein] hydro-lyase | H2O + trans-Oct-2-enoyl-[acp] <-> (3R)-3-Hydroxyoctanoyl-[acyl-carrier protein] | intracellular | 2.3.1.85, 2.3.1.86, 4.2.1.58, 4.2.1.59, 4.2.1.61 | PMT1411 | -
MNXR195_i: (3R)-3-Hydroxyhexanoyl-[acyl-carrier-protein]:NADP+ oxidoreductase | H(+) + 3-Oxohexanoyl-[acp] + NADPH <-> (R)-3-Hydroxyhexanoyl-[acp] + NADP(+) | intracellular | 1.1.1.100, 2.3.1.85, 2.3.1.86 | PMT1333 | -
MNXR151_i: (3R)-3-Hydroxybutanoyl-[acyl-carrier-protein] hydro-lyase | H2O + trans-Hex-2-enoyl-[acp] <-> (R)-3-Hydroxyhexanoyl-[acp] | intracellular | 2.3.1.85, 2.3.1.86, 4.2.1.58, 4.2.1.59 | PMT1411 | -
MNXR15709_i: (3R)-3-Hydroxybutanoyl-[acyl-carrier protein]:NADP+ oxidoreductase | H(+) + acetoacetyl-[acyl-carrier protein] + NADPH <-> NADP(+) + (3R)-3-Hydroxybutanoyl-[acyl-carrier protein] | intracellular | 1.1.1.100, 2.3.1.85, 2.3.1.86 | PMT1333 | -
MNXR7646_i: (3R)-3-Hydroxybutanoyl-[acyl-carrier-protein] hydro-lyase | H2O + But-2-enoyl-[acyl-carrier protein] <-> (3R)-3-Hydroxybutanoyl-[acyl-carrier protein] | intracellular | 4.2.1.58, 4.2.1.59 | PMT1411 | -
MNXR1832_i: Tetradecanoyl-[acyl-carrier protein]:malonyl-CoA C-acyltransferase(decarboxylating, oxoacyl- and enoyl-reducing and thioester-hydrolysing) | H(+) + trans-Tetradec-2-enoyl-[acp] + NADPH <-> NADP(+) + myristoyl-[acyl-carrier protein] | intracellular | 1.3.1.10, 2.3.1.85 | PMT1881 | -
MNXR36129_i: Tetradecanoyl-[acyl-carrier protein]:malonyl-[acyl-carrier-protein] C-acyltransferase (decarboxylating) | CO(2) + 3-oxopalmitoyl-[acyl-carrier protein] + holo-[acyl-carrier protein] <-> carboxyacetyl-[acyl-carrier protein] + myristoyl-[acyl-carrier protein] | intracellular | 2.3.1.179, 2.3.1.180, 2.3.1.41, 2.3.1.85, 2.3.1.86 | PMT1956 | -
MNXR36022_i: Acyl-[acyl-carrier-protein]:malonyl-[acyl-carrier-protein] C-acyltransferase (decarboxylating) | acetyl-[acyl-carrier protein] + carboxyacetyl-[acyl-carrier protein] <-> acetoacetyl-[acyl-carrier protein] + CO(2) + holo-[acyl-carrier protein] | intracellular | 2.3.1.179, 2.3.1.180, 2.3.1.41, 2.3.1.85, 2.3.1.86 | PMT1996 or PMT1956 | -
MNXR35617_i: acetyl-CoA:[acyl-carrier-protein] S-acetyltransferase | CoA + acetyl-[acyl-carrier protein] <-> acetyl-CoA(4-) + holo-[acyl-carrier protein] | intracellular | 2.3.1.179, 2.3.1.180, 2.3.1.38, 2.3.1.41, 2.3.1.85, 2.3.1.86 | PMT1996 | -
MNXR54913_i: dodecanoyl-[acyl-carrier-protein]:malonyl-[acyl-carrier-protein] C-acyltransferase (decarboxylating) | CO(2) + 3-Oxotetradecanoyl-[acp] + holo-[acyl-carrier protein] <-> carboxyacetyl-[acyl-carrier protein] + a dodecanoyl-[acp] | intracellular | 2.3.1.179, 2.3.1.180, 2.3.1.41, 2.3.1.85, 2.3.1.86 | PMT1956 | -
MNXR55308_i: Dodecanoyl-[acyl-carrier protein]:malonyl-CoA C-acyltransferase(decarboxylating, oxoacyl- and enoyl-reducing) | H(+) + NADH(2-) + trans-Dodec-2-enoyl-[acp] <-> a dodecanoyl-[acp] + NAD(+) | intracellular | 1.3.1.9, 2.3.1.86 | PMT1881 | -
MNXR55309_i: Dodecanoyl-[acyl-carrier protein]: malonyl-CoA C-acyltransferase(decarboxylating, oxoacyl- and enoyl-reducing and thioester-hydrolysing) | H(+) + trans-Dodec-2-enoyl-[acp] + NADPH <-> NADP(+) + a dodecanoyl-[acp] | intracellular | 1.3.1.10, 2.3.1.85 | PMT1881 | -
MNXR1826_i: Decanoyl-[acyl-carrier protein]:malonyl-CoA C-acyltransferase(decarboxylating, oxoacyl- and enoyl-reducing and thioester-hydrolysing) | H(+) + trans-Dec-2-enoyl-[acp] + NADPH <-> decanoyl-[acyl-carrier protein] + NADP(+) | intracellular | 1.3.1.10, 2.3.1.85 | PMT1881 | -
MNXR36128_i: Decanoyl-[acyl-carrier protein]:malonyl-[acyl-carrier-protein] C-acyltransferase (decarboxylating) | CO(2) + 3-Oxododecanoyl-[acp] + holo-[acyl-carrier protein] <-> decanoyl-[acyl-carrier protein] + carboxyacetyl-[acyl-carrier protein] | intracellular | 2.3.1.179, 2.3.1.180, 2.3.1.41, 2.3.1.85, 2.3.1.86 | PMT1956 | -
MNXR1825_i: Decanoyl-[acyl-carrier protein]:malonyl-CoA C-acyltransferase(decarboxylating, oxoacyl- and enoyl-reducing) | H(+) + NADH(2-) + trans-Dec-2-enoyl-[acp] <-> decanoyl-[acyl-carrier protein] + NAD(+) | intracellular | 1.3.1.9, 2.3.1.86 | PMT1881 | -
MNXR1831_i: Tetradecanoyl-[acyl-carrier protein]:malonyl-CoA C-acyltransferase(decarboxylating, oxoacyl- and enoyl-reducing) | H(+) + NADH(2-) + trans-Tetradec-2-enoyl-[acp] <-> myristoyl-[acyl-carrier protein] + NAD(+) | intracellular | 1.3.1.9, 2.3.1.86 | PMT1881 | -
MNXR1847_i: Octanoyl-[acyl-carrier protein]:malonyl-CoA C-acyltransferase(decarboxylating, oxoacyl- and enoyl-reducing) | H(+) + NADH(2-) + trans-Oct-2-enoyl-[acp] <-> NAD(+) + octanoyl-[acyl-carrier protein] | intracellular | 1.3.1.9, 2.3.1.86 | PMT1881 | -
MNXR1845_i: Hexanoyl-[acyl-carrier protein]:malonyl-CoA C-acyltransferase(decarboxylating, oxoacyl- and enoyl-reducing) | H(+) + NADH(2-) + trans-Hex-2-enoyl-[acp] <-> Hexanoyl-[acp] + NAD(+) | intracellular | 1.3.1.9, 2.3.1.86 | PMT1881 | -
MNXR36126_i: hexanoyl-[acyl-carrier protein]:malonyl-[acyl-carrier-protein] C-acyltransferase (decarboxylating) | CO(2) + 3-Oxooctanoyl-[acp] + holo-[acyl-carrier protein] <-> carboxyacetyl-[acyl-carrier protein] + Hexanoyl-[acp] | intracellular | 2.3.1.179, 2.3.1.180, 2.3.1.41, 2.3.1.85, 2.3.1.86 | PMT1956 | -
MNXR1846_i: Hexanoyl-[acyl-carrier protein]:oxoacyl- and enoyl-reducing and thioester-hydrolysing) | H(+) + trans-Hex-2-enoyl-[acp] + NADPH <-> Hexanoyl-[acp] + NADP(+) | intracellular | 1.3.1.10, 2.3.1.85 | PMT1881 | -
MNXR1848_i: Octanoyl-[acyl-carrier protein]:malonyl-CoA C-acyltransferase(decarboxylating, oxoacyl- and enoyl-reducing and thioester-hydrolysing) | H(+) + trans-Oct-2-enoyl-[acp] + NADPH <-> NADP(+) + octanoyl-[acyl-carrier protein] | intracellular | 1.3.1.10, 2.3.1.85 | PMT1881 | -
MNXR1844_i: Butyryl-[acyl-carrier protein]:malonyl-CoA C-acyltransferase(decarboxylating, oxoacyl- and enoyl-reducing and thioester-hydrolysing) | H(+) + But-2-enoyl-[acyl-carrier protein] + NADPH <-> Butyryl-[acp] + NADP(+) | intracellular | 1.3.1.10 | PMT1881 | -
MNXR36125_i: butyryl-[acyl-carrier protein]:malonyl-[acyl-carrier-protein] C-acyltransferase (decarboxylating) | CO(2) + 3-Oxohexanoyl-[acp] + holo-[acyl-carrier protein] <-> carboxyacetyl-[acyl-carrier protein] + Butyryl-[acp] | intracellular | 2.3.1.179, 2.3.1.180, 2.3.1.41, 2.3.1.85, 2.3.1.86 | PMT1956 | -
MNXR1843_i: Butyryl-[acyl-carrier protein]:malonyl-CoA C-acyltransferase(decarboxylating, oxoacyl- and enoyl-reducing) | H(+) + NADH(2-) + But-2-enoyl-[acyl-carrier protein] <-> Butyryl-[acp] + NAD(+) | intracellular | 1.3.1.9, 2.3.1.86 | PMT1881 | -
MNXR36127_i: Octanoyl-[acyl-carrier protein]:malonyl-[acyl-carrier-protein] C-acyltransferase (decarboxylating) | CO(2) + 3-Oxodecanoyl-[acp] + holo-[acyl-carrier protein] <-> carboxyacetyl-[acyl-carrier protein] + octanoyl-[acyl-carrier protein] | intracellular | 2.3.1.179, 2.3.1.180, 2.3.1.41, 2.3.1.85, 2.3.1.86 | PMT1956 | -
MNXR35619_i: Malonyl-CoA:[acyl-carrier-protein] S-malonyltransferase | CoA + carboxyacetyl-[acyl-carrier protein] <-> malonyl-CoA(5-) + holo-[acyl-carrier protein] | intracellular | 2.3.1.0, 2.3.1.39, 2.3.1.85, 2.3.1.86 | PMT1997 | -
MNXR358_i: Acetyl-CoA:carbon-dioxide ligase (ADP-forming) | H(+) + malonyl-CoA(5-) + ADP + phosphate <-> acetyl-CoA(4-) + ATP + bicarbonate | intracellular | 6.4.1.2 | PMT0032 or PMT0534 or PMT1229 or PMT1588 | -
MNXR2003_i: Palmitate:CoA ligase (AMP-forming) | diphosphate(3-) + AMP + palmitoyl-CoA <-> palmitate + CoA + ATP | intracellular | 6.2.1.12, 6.2.1.3 | PMT0215 | -

Genes: PMT1881, PMT1411, PMT1956, PMT1333, PMT1996, PMT1997, PMT0215, PMT0032, PMT0534, PMT1229, PMT1588, PMT2172, PMT2174